# De Novo Triacylglycerol Biosynthesis TG(20:0/18:4(6Z,9Z,12Z,15Z)/22:4(7Z,10Z,13Z,16Z)) (SMP0152977)

Organism: Bos taurus
Category: Metabolite Pathway / Metabolic
Propagated by homology from SMP0019378

## Description
A triglyceride (TG, triacylglycerol, TAG, or triacylglyceride) is an ester derived from glycerol and three fatty acids. Triglycerides are the main constituents of body fat in humans and other animals, as well as vegetable fat. They are also present in the blood to enable the bidirectional transference of adipose fat and blood glucose from the liver, and are a major component of human skin oils. (Wikipedia) De novo biosynthesis of triglycerides is also known as the phosphatidic acid pathway, and it is mainly associated with the liver and adipose tissue. All membrane-localized enzymes are coloured dark green in the image. First, dihydroxyacetone phosphate (or glycerone phosphate) from glycolysis is used by the cytosolic enzyme glycerol-3-phosphate dehydrogenase [NAD(+)] to synthesize sn-glycerol 3-phosphate. Second, the mitochondrial outer membrane enzyme glycerol-3-phosphate acyltransferase esterifies an acyl-group to the sn-1 position of sn-glycerol 3-phosphate to form 1-acyl-sn-glycerol 3-phosphate (lysophosphatidic acid or LPA). The next three steps are localized to the endoplasmic reticulum membrane. The enzyme 1-acyl-sn-glycerol-3-phosphate acyltransferase converts LPA into phosphatidic acid (1,2-diacyl-sn-glycerol 3-phosphate) by esterifying an acyl-group to the sn-2 position of the glycerol backbone. Next, magnesium-dependent phosphatidate phosphatase catalyzes the conversion of phosphatidic acid into diacylglycerol. Last, the enzyme diacylglycerol O-acyltransferase synthesizes triacylglycerol from diacylglycerol and a fatty acyl-CoA.

## Reactions among these elements
1. Dihydroxyacetone phosphate + NADH => Glycerol 3-phosphate + NAD; catalysed by Glycerol-3-phosphate dehydrogenase [NAD(+)], cytoplasmic (GPD1)
2. Eicosanoyl-CoA + Glycerol 3-phosphate => Coenzyme A + LysoPA(20:0/0:0); catalysed by Glycerol-3-phosphate acyltransferase (GNPAT)
3. LysoPA(20:0/0:0) + Stearidonoyl-CoA => Coenzyme A + PA(20:0/18:4(6Z,9Z,12Z,15Z)); catalysed by 1-Acyl-sn-glycerol-3-phosphate acyltransferase
4. PA(20:0/18:4(6Z,9Z,12Z,15Z)) + Water => DG(20:0/18:4(6Z,9Z,12Z,15Z)/0:0) + Phosphate; catalysed by Phosphatidate phosphatase
5. DG(20:0/18:4(6Z,9Z,12Z,15Z)/0:0) + Adrenoyl-CoA => TG(20:0/18:4(6Z,9Z,12Z,15Z)/22:4(7Z,10Z,13Z,16Z)) + Coenzyme A; catalysed by Diacylglycerol O-acyltransferase

## Proteins
Glycerol-3-phosphate dehydrogenase [NAD(+)], cytoplasmic (GPD1, Q5EA88)

## Metabolites
Adrenoyl-CoA; Coenzyme A; DG(20:0/18:4(6Z,9Z,12Z,15Z)/0:0); Dihydroxyacetone phosphate; Eicosanoyl-CoA; Glycerol 3-phosphate; Hydrogen Ion; LysoPA(20:0/0:0); NAD; NADH; PA(20:0/18:4(6Z,9Z,12Z,15Z)); Phosphate; Stearidonoyl-CoA; TG(20:0/18:4(6Z,9Z,12Z,15Z)/22:4(7Z,10Z,13Z,16Z)); Water

## References
PMID 16305752, PMID 16276094, PMID 11860120, PMID 19393038, PMID 11827942, PMID 12077321